Lysine degradation in [Mycoplasma] sp. CAG:776 (metagenomic species pangenome msp_1221)
Subsystem of Gut microbiome atlas model msp_1221, a genome-scale metabolic model of [Mycoplasma] sp. CAG:776 (metagenomic species pangenome msp_1221). It holds 3 reactions.
The model file names no subsystems; reactions are grouped by the subsystem or pathway that their identifiers have in BiGG, VMH, KEGG or MetaCyc, so a group may be only a fragment of its pathway.

reaction | equation | compartment | EC | gene rule | PMID
rxn01729: glutarate-semialdehyde:NAD+ oxidoreductase | H2O + NAD + 5-Oxopentanoate → NADH + 2 H+ + Glutarate | cytosol | 1.2.1.20 | - | -
rxn02351: 5,10-Methylenetetrahydrofolate:glycine hydroxymethyltransferase | Glycine + 4-Trimethylammoniobutanal ⇌ 3-Hydroxy-N6,N6,N6-trimethyl-L-lysine | cytosol | 2.1.2.1, 4.1.2.- | - | -
rxn02403: L-erythro-3,5-diaminohexanoate:NAD+ oxidoreductase (deaminating) | NADH + NH3 + H+ + (S)-5-Amino-3-oxohexanoate → H2O + NAD + (3S,5S)-3,5-Diaminocaproate | cytosol | 1.4.1.11 | - | -